Aminosugar metabolism in Parabacteroides merdae ATCC 43184
Subsystem of AGORA2 Parabacteroides merdae ATCC 43184, a genome-scale metabolic model of Parabacteroides merdae ATCC 43184, version 2.01. It holds 14 reactions and 31 genes.
Reactions are grouped by the subsystem they have in other AGORA2 strains.

1. N-Acetylneuraminate lyase (ACNML), EC 4.1.3.3
   N-acetylneuraminate → N-acetyl-D-mannosamine + Pyruvate  (cytoplasm)
   Genes: 411477.4.peg.284

2. N-Acetylglucosamine 2-Epimerase (ACGAM2E), EC 5.1.3.8
   N-acetyl-D-glucosamine ⇌ N-acetyl-D-mannosamine  (cytoplasm)
   Genes: 411477.4.peg.285

3. UDP-N-acetyl-D-glucosamine 2-epimerase (Hydrolysis) (UAG2EMA), EC 3.2.1.183, 5.1.3.14, 5.1.3.7
   H2O + UDP-N-acetyl-alpha-D-glucosamine(2-) ⇌ N-acetyl-D-mannosamine + H+ + UDP  (cytoplasm)
   Genes: (411477.4.peg.1328 and 411477.4.peg.304) or 411477.4.peg.1449 or 411477.4.peg.1455 or 411477.4.peg.2589 or 411477.4.peg.3249 or 411477.4.peg.564 or 411477.4.peg.931

4. N-Acetylglucosamine-6-Phosphate Deacetylase (AGDC), EC 3.5.1.25
   N-acetyl-D-glucosamine 6-phosphate(2-) + H2O → Acetate + D-Glucosamine 6-phosphate  (cytoplasm)
   Genes: 411477.4.peg.3334 and 411477.4.peg.3335

5. Glucosamine-6-Phosphate Deaminase (G6PDA), EC 3.5.99.6
   D-Glucosamine 6-phosphate + H2O → D-Fructose 6-phosphate + Ammonium  (cytoplasm)
   Genes: 411477.4.peg.1695 or 411477.4.peg.3333

6. Glutamine-Fructose-6-Phosphate Transaminase (GF6PTA), EC 2.6.1.16
   D-Fructose 6-phosphate + L-glutamine → D-Glucosamine 6-phosphate + L-glutamate  (cytoplasm)

7. Hexosaminidase (AHEXASE3), EC 3.2.1.52
   N,N-diacetylchitobiose + H2O ⇌ 2 N-acetyl-D-glucosamine  (cytoplasm)
   Genes: 411477.4.peg.1720 or (411477.4.peg.1922 and 411477.4.peg.433) or 411477.4.peg.248 or 411477.4.peg.2721 or 411477.4.peg.288 or (411477.4.peg.2961 and 411477.4.peg.370) or 411477.4.peg.401 or 411477.4.peg.862

8. UDP-N-Acetylglucosamine Diphosphorylase (UAGDP), EC 2.7.7.23
   N-Acetyl-D-glucosamine 1-phosphate + H+ + UTP → Diphosphate + UDP-N-acetyl-alpha-D-glucosamine(2-)  (cytoplasm)

9. UDP-N-acetylglucosamine 2-epimerase (UAG2E), EC 5.1.3.14
   UDP-N-acetyl-alpha-D-glucosamine(2-) ⇌ UDP-N-acetyl-D-mannosamine  (cytoplasm)
   Genes: (411477.4.peg.1328 and 411477.4.peg.304) or 411477.4.peg.1449 or 411477.4.peg.1455 or 411477.4.peg.2589 or 411477.4.peg.3249 or 411477.4.peg.564 or 411477.4.peg.931

10. beta-1,4-N-acetylmannosaminyltransferase (UACMAMAT), EC 2.4.1.187
   UDP-N-acetyl-D-mannosamine + Undecaprenyl diphospho N-acetyl-glucosamine ⇌ N-Acetyl-beta-D-mannosaminyl-1,4-N-acetyl-D- glucosaminyldiphosphoundecaprenol + H+ + UDP  (cytoplasm)
   Genes: 411477.4.peg.1454 or 411477.4.peg.3248

11. UDP-N-acetyl-D-mannosamine oxidoreductase (UACMAMO), EC 1.1.1.336
   H2O + 2 NAD+ + UDP-N-acetyl-D-mannosamine → 3 H+ + 2 NADH + UDP-N-acetyl-D-mannosaminouronate  (cytoplasm)
   Genes: 411477.4.peg.3241

12. UDP-N-Acetylglucosamine 4-Epimerase (UAG4E), EC 5.1.3.7
   UDP-N-acetyl-alpha-D-glucosamine(2-) ⇌ UDP-N-acetyl-D-galactosamine(2-)  (cytoplasm)
   Genes: 411477.4.peg.3366

13. UDP-N-acetylglucosamine acyltransferase (UAGAAT), EC 2.3.1.129
   (R)-3-Hydroxytetradecanoyl-[acyl-carrier protein] + UDP-N-acetyl-alpha-D-glucosamine(2-) ⇌ acyl carrier protein + UDP-3-O-(3-hydroxytetradecanoyl)-N-acetylglucosamine  (cytoplasm)
   Genes: 411477.4.peg.1067 or 411477.4.peg.3148

14. UDP-N-acetylglucosamine 1-carboxyvinyltransferase (EC 2.5.1.7) (UAGCVT_r)
   Phosphoenolpyruvate + UDP-N-acetyl-alpha-D-glucosamine(2-) ⇌ phosphate + UDP-N-acetyl-3-O-(1-carboxyvinyl)-D-glucosamine  (cytoplasm)
   Genes: 411477.4.peg.3402